One subsystem of AGORA2 Staphylococcus aureus subsp aureus 21343, a genome-scale metabolic model of Staphylococcus aureus subsp aureus 21343, version 2.01: 3 reactions and 3 genes.

1. L-arabinitol:NADP oxidoreductase, EC 1.1.1.21
   L-arabinitol + NADP+ <=> L-arabinose + H+ + NADPH  (cytosol)
   Genes: SA21343_RS12175 or SA21343_RS17105
   MetaNetX MNXR757

2. L-ribulose-5-phosphate 3-epimerase, EC 5.1.3.22, 5.-.-.-
   L-Ribulose 5-phosphate <=> L-Xylulose 5-phosphate  (cytosol)
   Genes: 904773.3.1737_38.peg
   MetaNetX MNXR5347

3. UDPglucoseNAD+ oxidoreductase, EC 1.1.1.22
   H2O + 2 NAD+ + UDPglucose <=> 3 H+ + 2 NADH + UDP-D-glucuronate  (cytosol)
   MetaNetX MNXR70030

Subsystem: Pentose and glucuronate interconversions